One subsystem of AGORA2 Escherichia coli P12b, a genome-scale metabolic model of Escherichia coli P12b, version 2.01: 17 reactions and 27 genes.

- Formate + Nicotinamide adenine dinucleotide => Carbon dioxide + Nicotinamide adenine dinucleotide - reduced in the cytosol. Formate Dehydrogenase (EC 1.2.1.2), encoded by Escherichia_coli_P12b__.RAST.CDS.1848 or (Escherichia_coli_P12b__.RAST.CDS.1851 or Escherichia_coli_P12b__.RAST.CDS.1850) or Escherichia_coli_P12b__.RAST.CDS.1849 or Escherichia_coli_P12b__.RAST.CDS.1822 or (Escherichia_coli_P12b__.RAST.CDS.4498 or Escherichia_coli_P12b__.RAST.CDS.4497) or Escherichia_coli_P12b__.RAST.CDS.4495 or Escherichia_coli_P12b__.RAST.CDS.4496 or Escherichia_coli_P12b__.RAST.CDS.4500.
- glycolaldehyde + Water + Nicotinamide adenine dinucleotide <=> glycolate + 2 proton + Nicotinamide adenine dinucleotide - reduced in the cytosol. Glycolaldehyde dehydrogenase (EC 1.2.1.21), encoded by Escherichia_coli_P12b__.RAST.CDS.1916.
- glycolate + O2 => glyoxylate + Hydrogen peroxide in the cytosol. Glycolate oxidase (EC 1.1.3.15), encoded by Escherichia_coli_P12b__.RAST.CDS.3474 and unknown gene.
- 2 glyoxylate + proton => 2-Hydroxy-3-oxopropanoate + Carbon dioxide in the cytosol. glyoxalate carboligase (EC 4.1.1.47), encoded by Escherichia_coli_P12b__.RAST.CDS.551.
- 3-hydroxypyruvate <=> 2-Hydroxy-3-oxopropanoate in the cytosol. hydroxypyruvate isomerase (EC 5.3.1.22), encoded by Escherichia_coli_P12b__.RAST.CDS.3202 or Escherichia_coli_P12b__.RAST.CDS.552.
- 2-Hydroxy-3-oxopropanoate + proton + Nicotinamide adenine dinucleotide - reduced => D-glycerate + Nicotinamide adenine dinucleotide in the cytosol. tartronate semialdehyde reductase irreversible, encoded by Escherichia_coli_P12b__.RAST.CDS.3657 or Escherichia_coli_P12b__.RAST.CDS.553.
- 2-Hydroxy-3-oxopropanoate + proton + Nicotinamide adenine dinucleotide phosphate - reduced <=> D-glycerate + Nicotinamide adenine dinucleotide phosphate in the cytosol. tartronate semialdehyde reductase, NADP (EC 1.1.1.60), encoded by Escherichia_coli_P12b__.RAST.CDS.553 or Escherichia_coli_P12b__.RAST.CDS.3657.
- Coenzyme A + proton + L-malate <=> Acetyl-CoA + glyoxylate + Water in the cytosol. Glyoxylate synthase, reversible (EC 2.3.3.9), encoded by Escherichia_coli_P12b__.RAST.CDS.4616 or (Escherichia_coli_P12b__.RAST.CDS.3470 or Escherichia_coli_P12b__.RAST.CDS.3469).
- glycolate + Ubiquinone-8 => glyoxylate + Ubiquinol-8 in the cytosol. Glycolate oxidase (EC 1.1.3.15), encoded by Escherichia_coli_P12b__.RAST.CDS.3474 and Escherichia_coli_P12b__.RAST.CDS.3472 and Escherichia_coli_P12b__.RAST.CDS.3473.
- glycolate + Menaquinone 8 => glyoxylate + Menaquinol 8 in the cytosol. Glycolate oxidase (EC 1.1.3.15), encoded by Escherichia_coli_P12b__.RAST.CDS.3473 and Escherichia_coli_P12b__.RAST.CDS.3474 and Escherichia_coli_P12b__.RAST.CDS.3472.
- 2-Demethylmenaquinone 8 + glycolate => 2-Demethylmenaquinol 8 + glyoxylate in the cytosol. Glycolate oxidase (EC 1.1.3.15), encoded by Escherichia_coli_P12b__.RAST.CDS.3473 and Escherichia_coli_P12b__.RAST.CDS.3472 and Escherichia_coli_P12b__.RAST.CDS.3474.
- proton + (S)-lactaldehyde + Nicotinamide adenine dinucleotide - reduced <=> (S)-propane-1,2-diol + Nicotinamide adenine dinucleotide in the cytosol. lacaldehyde reductase (S-propane-1,2-diol forming) (EC 1.1.1.77), encoded by Escherichia_coli_P12b__.RAST.CDS.3261.
- 2-phosphonatoglycolate(3-) + Water => glycolate + hydrogenphosphate in the cytosol. Phosphoglycolate Phosphatase (EC 3.1.3.18), encoded by Escherichia_coli_P12b__.RAST.CDS.3923.
- proton + L-tartrate => Carbon dioxide + D-glycerate in the cytosol. (R,R)-tartrate carboxy-lyase (D-glycerate-forming), irreversible, encoded by Escherichia_coli_P12b__.RAST.CDS.1434 and Escherichia_coli_P12b__.RAST.CDS.1434.
- L-tartrate => Water + Oxaloacetate in the cytosol. L(+)-tartrate dehydratase (EC 4.2.1.32), encoded by Escherichia_coli_P12b__.RAST.CDS.3564 or Escherichia_coli_P12b__.RAST.CDS.3563.
- Nicotinamide adenine dinucleotide + L-tartrate <=> proton + Nicotinamide adenine dinucleotide - reduced + Oxaloglycolate in the cytosol. tartrate dehydrogenase (EC 1.1.1.93), encoded by Escherichia_coli_P12b__.RAST.CDS.1434 and Escherichia_coli_P12b__.RAST.CDS.1434.
- Nicotinamide adenine dinucleotide + meso-Tartrate <=> proton + Nicotinamide adenine dinucleotide - reduced + Oxaloglycolate in the cytosol. meso-Tartaric acid:NAD+ oxidoreductase (EC 1.1.1.93), encoded by Escherichia_coli_P12b__.RAST.CDS.1434 and Escherichia_coli_P12b__.RAST.CDS.1434.

Genes: Escherichia_coli_P12b__.RAST.CDS.1848, Escherichia_coli_P12b__.RAST.CDS.1851, Escherichia_coli_P12b__.RAST.CDS.1850, Escherichia_coli_P12b__.RAST.CDS.1849, Escherichia_coli_P12b__.RAST.CDS.1822, Escherichia_coli_P12b__.RAST.CDS.4498, Escherichia_coli_P12b__.RAST.CDS.4497, Escherichia_coli_P12b__.RAST.CDS.4495, Escherichia_coli_P12b__.RAST.CDS.4496, Escherichia_coli_P12b__.RAST.CDS.4500, Escherichia_coli_P12b__.RAST.CDS.1916, Escherichia_coli_P12b__.RAST.CDS.551, Escherichia_coli_P12b__.RAST.CDS.4616, Escherichia_coli_P12b__.RAST.CDS.3470, Escherichia_coli_P12b__.RAST.CDS.3469, Escherichia_coli_P12b__.RAST.CDS.3474, Escherichia_coli_P12b__.RAST.CDS.3472, Escherichia_coli_P12b__.RAST.CDS.3473, Escherichia_coli_P12b__.RAST.CDS.3202, Escherichia_coli_P12b__.RAST.CDS.552, Escherichia_coli_P12b__.RAST.CDS.3261, Escherichia_coli_P12b__.RAST.CDS.3923, Escherichia_coli_P12b__.RAST.CDS.1434, Escherichia_coli_P12b__.RAST.CDS.3564, Escherichia_coli_P12b__.RAST.CDS.3563, Escherichia_coli_P12b__.RAST.CDS.3657, Escherichia_coli_P12b__.RAST.CDS.553

Subsystem: Glyoxylate and dicarboxylate metabolism